blankName (saracardoso/Metabolic_Models): Transport reactions (part 5 of 21)
Organism: Homo sapiens
4034 reactions and 586 genes.

644. MAR05481
   alanine [cytosol] + proline [extracellular] <=> alanine [extracellular] + proline [cytosol]
   Genes: SLC7A5
   Evidence: PMID 14770309, 14770310

645. MAR05482
   alanine [cytosol] + asparagine [extracellular] <=> alanine [extracellular] + asparagine [cytosol]
   Genes: SLC7A5
   Evidence: PMID 14770309, 14770310

646. MAR05483
   alanine [cytosol] + valine [extracellular] <=> alanine [extracellular] + valine [cytosol]
   Genes: SLC7A5
   Evidence: PMID 14770309, 14770310

647. MAR05484
   alanine [cytosol] + threonine [extracellular] <=> alanine [extracellular] + threonine [cytosol]
   Genes: SLC7A5
   Evidence: PMID 14770309, 14770310

648. MAR05485
   alanine [cytosol] + homoserine [extracellular] <=> alanine [extracellular] + homoserine [cytosol]
   Genes: SLC7A5
   Evidence: PMID 14770309, 14770310

649. MAR05486
   alanine [cytosol] + isoleucine [extracellular] <=> alanine [extracellular] + isoleucine [cytosol]
   Genes: SLC7A5
   Evidence: PMID 14770309, 14770310

650. MAR05602
   alanine [extracellular] + glycine [cytosol] + Na+ [extracellular] => alanine [cytosol] + glycine [extracellular] + Na+ [cytosol]
   Genes: SLC7A6 or SLC7A5
   Evidence: PMID 14770309, 14770310

651. MAR05587
   alanine [cytosol] + glycine [extracellular] + Na+ [extracellular] => alanine [extracellular] + glycine [cytosol] + Na+ [cytosol]
   Genes: SLC7A6 or SLC7A5
   Evidence: PMID 14770309, 14770310

652. MAR05603
   alanine [extracellular] + glutamine [cytosol] + Na+ [extracellular] => alanine [cytosol] + glutamine [extracellular] + Na+ [cytosol]
   Genes: SLC7A6 or SLC1A5
   Evidence: PMID 14770309, 14770310

653. MAR05618
   alanine [cytosol] + glutamine [extracellular] + Na+ [extracellular] => alanine [extracellular] + glutamine [cytosol] + Na+ [cytosol]
   Genes: SLC7A6 or SLC1A5
   Evidence: PMID 14770309, 14770310

654. MAR05604
   alanine [extracellular] + Na+ [extracellular] + serine [cytosol] => alanine [cytosol] + Na+ [cytosol] + serine [extracellular]
   Genes: SLC7A6 or SLC1A5 or SLC1A4
   Evidence: PMID 14770309, 14770310

655. MAR05633
   alanine [cytosol] + Na+ [extracellular] + serine [extracellular] => alanine [extracellular] + Na+ [cytosol] + serine [cytosol]
   Genes: SLC7A6 or SLC1A5 or SLC1A4
   Evidence: PMID 14770309, 14770310

656. MAR05605
   alanine [extracellular] + methionine [cytosol] + Na+ [extracellular] => alanine [cytosol] + methionine [extracellular] + Na+ [cytosol]
   Genes: SLC7A6 or SLC7A5
   Evidence: PMID 14770309, 14770310

657. MAR05648
   alanine [cytosol] + methionine [extracellular] + Na+ [extracellular] => alanine [extracellular] + methionine [cytosol] + Na+ [cytosol]
   Genes: SLC7A6 or SLC7A5
   Evidence: PMID 14770309, 14770310

658. MAR05606
   alanine [extracellular] + Na+ [extracellular] + tryptophan [cytosol] => alanine [cytosol] + Na+ [cytosol] + tryptophan [extracellular]
   Genes: SLC7A6 or SLC7A5
   Evidence: PMID 14770309, 14770310

659. MAR05663
   alanine [cytosol] + Na+ [extracellular] + tryptophan [extracellular] => alanine [extracellular] + Na+ [cytosol] + tryptophan [cytosol]
   Genes: SLC7A6 or SLC7A5
   Evidence: PMID 14770309, 14770310

660. MAR05607
   alanine [extracellular] + Na+ [extracellular] + phenylalanine [cytosol] => alanine [cytosol] + Na+ [cytosol] + phenylalanine [extracellular]
   Genes: SLC7A6 or SLC7A5
   Evidence: PMID 14770309, 14770310

661. MAR05678
   alanine [cytosol] + Na+ [extracellular] + phenylalanine [extracellular] => alanine [extracellular] + Na+ [cytosol] + phenylalanine [cytosol]
   Genes: SLC7A6
   Evidence: PMID 14770309, 14770310

662. MAR05608
   alanine [extracellular] + Na+ [extracellular] + tyrosine [cytosol] => alanine [cytosol] + Na+ [cytosol] + tyrosine [extracellular]
   Genes: SLC7A6 or SLC7A5
   Evidence: PMID 14770309, 14770310

663. MAR05693
   alanine [cytosol] + Na+ [extracellular] + tyrosine [extracellular] => alanine [extracellular] + Na+ [cytosol] + tyrosine [cytosol]
   Genes: SLC7A6
   Evidence: PMID 14770309, 14770310

664. MAR05609
   alanine [extracellular] + cysteine [cytosol] + Na+ [extracellular] => alanine [cytosol] + cysteine [extracellular] + Na+ [cytosol]
   Genes: SLC7A6 or SLC1A5 or SLC1A4
   Evidence: PMID 14770309, 14770310

665. MAR05708
   alanine [cytosol] + cysteine [extracellular] + Na+ [extracellular] => alanine [extracellular] + cysteine [cytosol] + Na+ [cytosol]
   Genes: SLC7A6 or SLC1A5 or SLC1A4
   Evidence: PMID 14770309, 14770310

666. MAR05610
   alanine [extracellular] + leucine [cytosol] + Na+ [extracellular] => alanine [cytosol] + leucine [extracellular] + Na+ [cytosol]
   Genes: SLC7A6 or SLC7A5
   Evidence: PMID 14770309, 14770310

667. MAR05723
   alanine [cytosol] + leucine [extracellular] + Na+ [extracellular] => alanine [extracellular] + leucine [cytosol] + Na+ [cytosol]
   Genes: SLC7A6
   Evidence: PMID 14770309, 14770310

668. MAR05611
   alanine [extracellular] + Na+ [extracellular] + proline [cytosol] => alanine [cytosol] + Na+ [cytosol] + proline [extracellular]
   Genes: SLC7A6 or SLC7A5
   Evidence: PMID 14770309, 14770310

669. MAR05738
   alanine [cytosol] + Na+ [extracellular] + proline [extracellular] => alanine [extracellular] + Na+ [cytosol] + proline [cytosol]
   Genes: SLC7A6
   Evidence: PMID 14770309, 14770310

670. MAR05612
   alanine [extracellular] + asparagine [cytosol] + Na+ [extracellular] => alanine [cytosol] + asparagine [extracellular] + Na+ [cytosol]
   Genes: SLC7A6 or SLC1A5
   Evidence: PMID 14770309, 14770310

671. MAR05753
   alanine [cytosol] + asparagine [extracellular] + Na+ [extracellular] => alanine [extracellular] + asparagine [cytosol] + Na+ [cytosol]
   Genes: SLC7A6 or SLC1A5
   Evidence: PMID 14770309, 14770310

672. MAR05613
   alanine [extracellular] + Na+ [extracellular] + valine [cytosol] => alanine [cytosol] + Na+ [cytosol] + valine [extracellular]
   Genes: SLC7A6 or SLC7A5
   Evidence: PMID 14770309, 14770310

673. MAR05768
   alanine [cytosol] + Na+ [extracellular] + valine [extracellular] => alanine [extracellular] + Na+ [cytosol] + valine [cytosol]
   Genes: SLC7A6
   Evidence: PMID 14770309, 14770310

674. MAR05614
   alanine [extracellular] + Na+ [extracellular] + threonine [cytosol] => alanine [cytosol] + Na+ [cytosol] + threonine [extracellular]
   Genes: SLC7A6 or SLC1A5 or SLC1A4
   Evidence: PMID 14770309, 14770310

675. MAR05783
   alanine [cytosol] + Na+ [extracellular] + threonine [extracellular] => alanine [extracellular] + Na+ [cytosol] + threonine [cytosol]
   Genes: SLC7A6 or SLC1A5 or SLC1A4
   Evidence: PMID 14770309, 14770310

676. MAR05615
   alanine [extracellular] + homoserine [cytosol] + Na+ [extracellular] => alanine [cytosol] + homoserine [extracellular] + Na+ [cytosol]
   Genes: SLC7A6 or SLC7A5
   Evidence: PMID 14770309, 14770310

677. MAR05798
   alanine [cytosol] + homoserine [extracellular] + Na+ [extracellular] => alanine [extracellular] + homoserine [cytosol] + Na+ [cytosol]
   Genes: SLC7A6
   Evidence: PMID 14770309, 14770310

678. MAR05616
   alanine [extracellular] + isoleucine [cytosol] + Na+ [extracellular] => alanine [cytosol] + isoleucine [extracellular] + Na+ [cytosol]
   Genes: SLC7A6 or SLC7A5
   Evidence: PMID 14770309, 14770310

679. MAR05813
   alanine [cytosol] + isoleucine [extracellular] + Na+ [extracellular] => alanine [extracellular] + isoleucine [cytosol] + Na+ [cytosol]
   Genes: SLC7A6
   Evidence: PMID 14770309, 14770310

680. MAR05832
   alanine [extracellular] + lysine [cytosol] + Na+ [extracellular] => alanine [cytosol] + lysine [extracellular] + Na+ [cytosol]
   Genes: SLC7A6
   Evidence: PMID 14770309, 14770310

681. MAR05908
   alanine [cytosol] + lysine [extracellular] => alanine [extracellular] + lysine [cytosol]
   Genes: SLC7A9 and SLC7A6 and SLC3A1
   Evidence: PMID 14770309, 14770310

682. MAR05833
   alanine [extracellular] + arginine [cytosol] + Na+ [extracellular] => alanine [cytosol] + arginine [extracellular] + Na+ [cytosol]
   Genes: SLC7A6
   Evidence: PMID 14770309, 14770310

683. MAR05924
   alanine [cytosol] + arginine [extracellular] => alanine [extracellular] + arginine [cytosol]
   Genes: SLC7A9 and SLC7A6 and SLC3A1
   Evidence: PMID 14770309, 14770310

684. MAR05834
   alanine [extracellular] + Na+ [extracellular] + ornithine [cytosol] => alanine [cytosol] + Na+ [cytosol] + ornithine [extracellular]
   Genes: SLC7A6
   Evidence: PMID 14770309, 14770310

685. MAR05940
   alanine [cytosol] + ornithine [extracellular] => alanine [extracellular] + ornithine [cytosol]
   Genes: SLC7A9 and SLC7A6 and SLC3A1
   Evidence: PMID 14770309, 14770310

686. MAR05835
   alanine [extracellular] + histidine [cytosol] + Na+ [extracellular] => alanine [cytosol] + histidine [extracellular] + Na+ [cytosol]
   Genes: SLC7A6
   Evidence: PMID 14770309, 14770310

687. MAR05956
   alanine [cytosol] + histidine [extracellular] => alanine [extracellular] + histidine [cytosol]
   Genes: SLC7A9 and SLC7A6 and SLC3A1
   Evidence: PMID 14770309, 14770310

688. MAR05836
   alanine [extracellular] + citrulline [cytosol] + Na+ [extracellular] => alanine [cytosol] + citrulline [extracellular] + Na+ [cytosol]
   Genes: SLC7A6
   Evidence: PMID 14770309, 14770310

689. MAR05972
   alanine [cytosol] + citrulline [extracellular] => alanine [extracellular] + citrulline [cytosol]
   Genes: SLC7A9 and SLC7A6 and SLC3A1
   Evidence: PMID 14770309, 14770310

690. MAR06372
   alanine [extracellular] + H+ [extracellular] => alanine [cytosol] + H+ [cytosol]
   Genes: SLC36A1 or SLC36A4 or SLC36A3 or SLC36A2
   Evidence: PMID 12748860 Closed in the default model.

691. MAR05113
   alanine [cytosol] => alanine [mitochondria]
   Genes: SFXN1
   Evidence: PMID 30442778

692. MAR04790
   alanine [cytosol] => alanine [peroxisome] Closed in the default model.

693. L-Alanine Reversible Transport via Proton Symport, Lysosomal (MAR00066)
   alanine [lysosome] + H+ [lysosome] <=> alanine [cytosol] + H+ [cytosol]
   Genes: SLC36A1
   Evidence: PMID 11390972, 11959859

694. Transport of L-Cystine in Exchange of L-Alanine by B0, +At Transporter (MAR06891)
   alanine [cytosol] + cystine [extracellular] => alanine [extracellular] + cystine [cytosol]
   Genes: SLC7A9 and SLC3A1
   Evidence: PMID 10958334, 19184091, 18195088, 11546643 Closed in the default model.

695. MAR09605
   alanine [extracellular] + H+ [cytosol] + Na+ [extracellular] => alanine [cytosol] + H+ [extracellular] + Na+ [cytosol]
   Genes: SLC38A5 Closed in the default model.

696. Transport of Alanine by Y+Lat1 Or Y+Lat2 with Symporter of H (MAR06863)
   alanine [extracellular] + arginine [cytosol] + H+ [extracellular] => alanine [cytosol] + arginine [extracellular] + H+ [cytosol]
   Genes: (SLC7A6 and SLC3A2) or (SLC7A7 and SLC3A2)
   Evidence: PMID 11546643, 18195088

697. MAR05068
   arginine [extracellular] => arginine [cytosol]
   Genes: SLC7A2 or SLC38A4 or SLC7A1 or SLC7A3
   Evidence: PMID 17466261, 7718542, 10049700, 10072483, 10391915, 10574970, 11004451, 11311135, 11389679, 11557028, 11564694, 11742812, 11827462, 12117417, 12824232, 14574404, 14770310, 7690540, 9751058, 9759917, 12883891, 16288981, 1904693, 4424190, 6432599, 9868191, 15465786, 16082501 Closed in the default model.

698. MAR05578
   arginine [cytosol] + lysine [extracellular] <=> arginine [extracellular] + lysine [cytosol]
   Genes: SLC7A6 or SLC7A5 or SLC3A2
   Evidence: PMID 14770309, 14770310

699. MAR05582
   arginine [cytosol] + ornithine [extracellular] <=> arginine [extracellular] + ornithine [cytosol]
   Genes: SLC7A6 or SLC7A5
   Evidence: PMID 14770309, 14770310

700. MAR05583
   arginine [cytosol] + histidine [extracellular] <=> arginine [extracellular] + histidine [cytosol]
   Genes: SLC7A6 or SLC7A5
   Evidence: PMID 14770309, 14770310

701. MAR05584
   arginine [cytosol] + citrulline [extracellular] <=> arginine [extracellular] + citrulline [cytosol]
   Genes: SLC7A6 or SLC7A5
   Evidence: PMID 14770309, 14770310

702. MAR05923
   arginine [extracellular] + glycine [cytosol] => arginine [cytosol] + glycine [extracellular]
   Genes: SLC7A9 and SLC7A6 and SLC3A1
   Evidence: PMID 14770309, 14770310

703. MAR05828
   arginine [cytosol] + glycine [extracellular] + Na+ [extracellular] => arginine [extracellular] + glycine [cytosol] + Na+ [cytosol]
   Genes: SLC7A6
   Evidence: PMID 14770309, 14770310

704. MAR05925
   arginine [extracellular] + glutamine [cytosol] => arginine [cytosol] + glutamine [extracellular]
   Genes: SLC7A9 and SLC7A6 and SLC3A1
   Evidence: PMID 14770309, 14770310

705. MAR05838
   arginine [cytosol] + glutamine [extracellular] + Na+ [extracellular] => arginine [extracellular] + glutamine [cytosol] + Na+ [cytosol]
   Genes: SLC7A6
   Evidence: PMID 14770309, 14770310

706. MAR05926
   arginine [extracellular] + serine [cytosol] => arginine [cytosol] + serine [extracellular]
   Genes: SLC7A9 and SLC7A6 and SLC3A1
   Evidence: PMID 14770309, 14770310

707. MAR05843
   arginine [cytosol] + Na+ [extracellular] + serine [extracellular] => arginine [extracellular] + Na+ [cytosol] + serine [cytosol]
   Genes: SLC7A6
   Evidence: PMID 14770309, 14770310

708. MAR05927
   arginine [extracellular] + methionine [cytosol] => arginine [cytosol] + methionine [extracellular]
   Genes: SLC7A9 and SLC7A6 and SLC3A1
   Evidence: PMID 14770309, 14770310

709. MAR05848
   arginine [cytosol] + methionine [extracellular] + Na+ [extracellular] => arginine [extracellular] + methionine [cytosol] + Na+ [cytosol]
   Genes: SLC7A6
   Evidence: PMID 14770309, 14770310

710. MAR05928
   arginine [extracellular] + tryptophan [cytosol] => arginine [cytosol] + tryptophan [extracellular]
   Genes: SLC7A9 and SLC7A6 and SLC3A1
   Evidence: PMID 14770309, 14770310

711. MAR05853
   arginine [cytosol] + Na+ [extracellular] + tryptophan [extracellular] => arginine [extracellular] + Na+ [cytosol] + tryptophan [cytosol]
   Genes: SLC7A6
   Evidence: PMID 14770309, 14770310

712. MAR05929
   arginine [extracellular] + phenylalanine [cytosol] => arginine [cytosol] + phenylalanine [extracellular]
   Genes: SLC7A9 and SLC7A6 and SLC3A1
   Evidence: PMID 14770309, 14770310

713. MAR05858
   arginine [cytosol] + Na+ [extracellular] + phenylalanine [extracellular] => arginine [extracellular] + Na+ [cytosol] + phenylalanine [cytosol]
   Genes: SLC7A6
   Evidence: PMID 14770309, 14770310

714. MAR05930
   arginine [extracellular] + tyrosine [cytosol] => arginine [cytosol] + tyrosine [extracellular]
   Genes: SLC7A9 and SLC7A6 and SLC3A1
   Evidence: PMID 14770309, 14770310

715. MAR05863
   arginine [cytosol] + Na+ [extracellular] + tyrosine [extracellular] => arginine [extracellular] + Na+ [cytosol] + tyrosine [cytosol]
   Genes: SLC7A6
   Evidence: PMID 14770309, 14770310

716. MAR05931
   arginine [extracellular] + cysteine [cytosol] => arginine [cytosol] + cysteine [extracellular]
   Genes: SLC7A9 and SLC7A6 and SLC3A1
   Evidence: PMID 14770309, 14770310

717. MAR05868
   arginine [cytosol] + cysteine [extracellular] + Na+ [extracellular] => arginine [extracellular] + cysteine [cytosol] + Na+ [cytosol]
   Genes: SLC7A6
   Evidence: PMID 14770309, 14770310

718. MAR05932
   arginine [extracellular] + leucine [cytosol] => arginine [cytosol] + leucine [extracellular]
   Genes: SLC7A9 and SLC7A6 and SLC3A1
   Evidence: PMID 14770309, 14770310

719. MAR05873
   arginine [cytosol] + leucine [extracellular] + Na+ [extracellular] => arginine [extracellular] + leucine [cytosol] + Na+ [cytosol]
   Genes: SLC7A6 or SLC7A7 or SLC3A2
   Evidence: PMID 14770309, 14770310 Closed in the default model.

720. MAR05933
   arginine [extracellular] + proline [cytosol] => arginine [cytosol] + proline [extracellular]
   Genes: SLC7A9 and SLC7A6 and SLC3A1
   Evidence: PMID 14770309, 14770310

721. MAR05878
   arginine [cytosol] + Na+ [extracellular] + proline [extracellular] => arginine [extracellular] + Na+ [cytosol] + proline [cytosol]
   Genes: SLC7A6
   Evidence: PMID 14770309, 14770310

722. MAR05934
   arginine [extracellular] + asparagine [cytosol] => arginine [cytosol] + asparagine [extracellular]
   Genes: SLC7A9 and SLC7A6 and SLC3A1
   Evidence: PMID 14770309, 14770310

723. MAR05883
   arginine [cytosol] + asparagine [extracellular] + Na+ [extracellular] => arginine [extracellular] + asparagine [cytosol] + Na+ [cytosol]
   Genes: SLC7A6
   Evidence: PMID 14770309, 14770310

724. MAR05935
   arginine [extracellular] + valine [cytosol] => arginine [cytosol] + valine [extracellular]
   Genes: SLC7A9 and SLC7A6 and SLC3A1
   Evidence: PMID 14770309, 14770310

725. MAR05888
   arginine [cytosol] + Na+ [extracellular] + valine [extracellular] => arginine [extracellular] + Na+ [cytosol] + valine [cytosol]
   Genes: SLC7A6
   Evidence: PMID 14770309, 14770310

726. MAR05936
   arginine [extracellular] + threonine [cytosol] => arginine [cytosol] + threonine [extracellular]
   Genes: SLC7A9 and SLC7A6 and SLC3A1
   Evidence: PMID 14770309, 14770310

727. MAR05893
   arginine [cytosol] + Na+ [extracellular] + threonine [extracellular] => arginine [extracellular] + Na+ [cytosol] + threonine [cytosol]
   Genes: SLC7A6
   Evidence: PMID 14770309, 14770310

728. MAR05937
   arginine [extracellular] + homoserine [cytosol] => arginine [cytosol] + homoserine [extracellular]
   Genes: SLC7A9 and SLC7A6 and SLC3A1
   Evidence: PMID 14770309, 14770310

729. MAR05898
   arginine [cytosol] + homoserine [extracellular] + Na+ [extracellular] => arginine [extracellular] + homoserine [cytosol] + Na+ [cytosol]
   Genes: SLC7A6
   Evidence: PMID 14770309, 14770310

730. MAR05938
   arginine [extracellular] + isoleucine [cytosol] => arginine [cytosol] + isoleucine [extracellular]
   Genes: SLC7A9 and SLC7A6 and SLC3A1
   Evidence: PMID 14770309, 14770310

731. MAR05903
   arginine [cytosol] + isoleucine [extracellular] + Na+ [extracellular] => arginine [extracellular] + isoleucine [cytosol] + Na+ [cytosol]
   Genes: SLC7A6
   Evidence: PMID 14770309, 14770310

732. MAR08629
   arginine [extracellular] + Na+ [extracellular] => arginine [cytosol] + Na+ [cytosol]
   Genes: SLC6A14 Closed in the default model.

733. MAR06299
   arginine [cytosol] + lysine [mitochondria] + H+ [inner mitochondria] => arginine [mitochondria] + H+ [mitochondria] + lysine [cytosol]
   Genes: SLC25A2
   Evidence: PMID 14598172 Closed in the default model.

734. MAR06300
   arginine [mitochondria] + lysine [cytosol] + H+ [inner mitochondria] => arginine [cytosol] + H+ [mitochondria] + lysine [mitochondria]
   Genes: SLC25A2
   Evidence: PMID 14598172 Closed in the default model.

735. MAR06308
   arginine [cytosol] + ornithine [mitochondria] + H+ [inner mitochondria] => arginine [mitochondria] + H+ [mitochondria] + ornithine [cytosol]
   Genes: SLC25A15 or SLC25A2
   Evidence: PMID 14598172 Closed in the default model.

736. MAR06307
   arginine [mitochondria] + ornithine [cytosol] + H+ [inner mitochondria] => arginine [cytosol] + H+ [mitochondria] + ornithine [mitochondria]
   Genes: SLC25A15 or SLC25A2
   Evidence: PMID 14598172 Closed in the default model.

737. MAR06310
   arginine [cytosol] + histidine [mitochondria] + H+ [inner mitochondria] => arginine [mitochondria] + H+ [mitochondria] + histidine [cytosol]
   Genes: SLC25A2
   Evidence: PMID 14598172 Closed in the default model.

738. MAR06309
   arginine [mitochondria] + H+ [cytosol] + histidine [cytosol] => arginine [cytosol] + H+ [mitochondria] + histidine [mitochondria]
   Genes: SLC25A2
   Evidence: PMID 14598172 Closed in the default model.

739. MAR06312
   arginine [cytosol] + citrulline [mitochondria] + H+ [inner mitochondria] => arginine [mitochondria] + citrulline [cytosol] + H+ [mitochondria]
   Genes: SLC25A2
   Evidence: PMID 14598172 Closed in the default model.

740. MAR06311
   arginine [mitochondria] + citrulline [cytosol] + H+ [cytosol] => arginine [cytosol] + citrulline [mitochondria] + H+ [mitochondria]
   Genes: SLC25A2
   Evidence: PMID 14598172 Closed in the default model.

741. MAR06323
   arginine [cytosol] + H+ [inner mitochondria] => arginine [mitochondria] + H+ [mitochondria]
   Genes: SLC25A15 or SLC25A2
   Evidence: PMID 14598172, 18406340 Closed in the default model.

742. MAR06324
   arginine [mitochondria] + H+ [cytosol] => arginine [cytosol] + H+ [mitochondria]
   Genes: SLC25A15 or SLC25A2
   Evidence: PMID 14598172, 8132483 Closed in the default model.

743. Arginine Mitochondrial Transport via Ornithine Carrier (MAR00079), EC 4.3.2.1
   arginine [cytosol] + H+ [mitochondria] => arginine [mitochondria] + H+ [cytosol]
   Genes: SLC25A15 or SLC25A2
   Evidence: PMID 14598172 Closed in the default model.

744. Transport of Glutamine by Y+Lat1 Or Y+Lat2 with Symporter of H (MAR06897)
   arginine [cytosol] + glutamine [extracellular] + H+ [extracellular] => arginine [extracellular] + glutamine [cytosol] + H+ [cytosol]
   Genes: (SLC7A6 and SLC3A2) or (SLC7A7 and SLC3A2)
   Evidence: PMID 11546643, 18195088

745. MAR09592
   arginine [extracellular] + chloride [extracellular] + 2 Na+ [extracellular] => arginine [cytosol] + chloride [cytosol] + 2 Na+ [cytosol]
   Genes: SLC6A9 or SLC6A14 Closed in the default model.

746. Transport of L-Histidine by Y+Lat1 Or Y+Lat2 Transporters (MAR07102)
   arginine [cytosol] + histidine [extracellular] + Na+ [extracellular] => arginine [extracellular] + histidine [cytosol] + Na+ [cytosol]
   Genes: (SLC7A6 and SLC3A2) or (SLC7A7 and SLC3A2)
   Evidence: PMID 11546643, 18195088

747. Arginine Transport by B0At3 (MAR09871)
   arginine [extracellular] + chloride [extracellular] + Na+ [extracellular] => arginine [cytosol] + chloride [cytosol] + Na+ [cytosol]
   Genes: CLTRN and SLC6A18 Closed in the default model.

748. Transport of Histidine by Y+Lat1 Or Y+Lat2 with Symporter of H (MAR07105)
   arginine [cytosol] + H+ [extracellular] + histidine [extracellular] => arginine [extracellular] + H+ [cytosol] + histidine [cytosol]
   Genes: (SLC7A6 and SLC3A2) or (SLC7A7 and SLC3A2)
   Evidence: PMID 11546643, 18195088

749. Putrescine Export via Putrescine/Arginine Exchanger (MAR11804), EC 3.6.3.44
   arginine [extracellular] + putrescine [cytosol] => arginine [cytosol] + putrescine [extracellular]
   Genes: SLC7A7 and SLC3A2

750. Transport of Leucine by Y+Lat1 Or Y+Lat2 with Symporter of H (MAR07151)
   arginine [cytosol] + H+ [extracellular] + leucine [extracellular] => arginine [extracellular] + H+ [cytosol] + leucine [cytosol]
   Genes: (SLC7A6 and SLC3A2) or (SLC7A7 and SLC3A2)
   Evidence: PMID 11546643, 18195088

751. Transport by Y+Lat-2 into Extracellular Space (MAR11810)
   arginine [extracellular] + N1-acetylspermidine [cytosol] => arginine [cytosol] + N1-acetylspermidine [extracellular]
   Genes: SLC7A6 and SLC3A2
   Evidence: PMID 18660501

752. Transport of Methionine by Y+Lat1 Or Y+Lat2 with Symporter of H (MAR07153)
   arginine [cytosol] + H+ [extracellular] + methionine [extracellular] => arginine [extracellular] + H+ [cytosol] + methionine [cytosol]
   Genes: (SLC7A6 and SLC3A2) or (SLC7A7 and SLC3A2)
   Evidence: PMID 11546643, 18195088

753. MAR05073
   methionine [cytosol] => methionine [extracellular]
   Genes: (SLC7A8 and SLC3A2) or SLC7A2 or SLC7A5 or SLC36A1 or SLC7A1 or SLC43A1 or SLC7A7 or SLC7A3 or SLC43A2
   Evidence: PMID 12930836, 16288981, 911815, 10049700, 10574970, 11389679, 11557028, 11564694, 12824232, 14574404 Closed in the default model.

754. MAR05324
   methionine [extracellular] + Na+ [extracellular] => methionine [cytosol] + Na+ [cytosol]
   Genes: SLC6A15 or SLC38A1 or SLC38A2 or SLC38A4 or SLC6A19 or SLC22A5 or SLC6A14
   Evidence: PMID 12845534 Closed in the default model.

755. MAR05461
   glycine [cytosol] + methionine [extracellular] <=> glycine [extracellular] + methionine [cytosol]
   Genes: SLC7A5
   Evidence: PMID 14770309, 14770310

756. MAR05076
   glycine [extracellular] => glycine [cytosol]
   Genes: (SLC7A8 and SLC3A2) or SLC7A2 or SLC7A5 or SLC36A1 or SLC7A10 or SLC7A1 or SLC43A1 or SLC7A7 or SLC6A18 or SLC7A3 or SLC43A2
   Evidence: PMID 12930836, 16288981, 911815, 10049700, 10574970, 11389679, 11557028, 11564694, 12824232, 14574404 Closed in the default model.

757. MAR05459
   glutamine [cytosol] + glycine [extracellular] <=> glutamine [extracellular] + glycine [cytosol]
   Genes: SLC7A5
   Evidence: PMID 14770309, 14770310

758. MAR05308
   glutamine [extracellular] + Na+ [extracellular] => glutamine [cytosol] + Na+ [cytosol]
   Genes: SLC6A15 or SLC1A5 or SLC38A1 or SLC38A2 or SLC38A4 or SLC6A19 or SLC6A14
   Evidence: PMID 12845534, 10823827, 11452978, 15632147 Closed in the default model.

759. MAR05078
   glutamine [cytosol] => glutamine [extracellular]
   Genes: (SLC7A8 and SLC3A2) or SLC7A2 or SLC7A5 or SLC36A1 or SLC7A1 or SLC43A1 or SLC7A7 or SLC7A3 or SLC43A2
   Evidence: PMID 12930836, 16288981, 911815, 10049700, 10574970, 11389679, 11557028, 11564694, 12824232, 14574404 Closed in the default model.

760. MAR05310
   glutamine [extracellular] + H+ [cytosol] + 2 Na+ [extracellular] => glutamine [cytosol] + H+ [extracellular] + 2 Na+ [cytosol]
   Genes: SLC38A5 or SLC38A3 Closed in the default model.

761. MAR05487
   glutamine [cytosol] + serine [extracellular] <=> glutamine [extracellular] + serine [cytosol]
   Genes: SLC7A5 or SLC7A10 or SLC3A2
   Evidence: PMID 14770309, 14770310

762. MAR05488
   glutamine [cytosol] + methionine [extracellular] <=> glutamine [extracellular] + methionine [cytosol]
   Genes: SLC7A5
   Evidence: PMID 14770309, 14770310

763. MAR05489
   glutamine [cytosol] + tryptophan [extracellular] <=> glutamine [extracellular] + tryptophan [cytosol]
   Genes: SLC7A5
   Evidence: PMID 14770309, 14770310

764. MAR05490
   glutamine [cytosol] + phenylalanine [extracellular] <=> glutamine [extracellular] + phenylalanine [cytosol]
   Genes: SLC7A5
   Evidence: PMID 14770309, 14770310

765. MAR05491
   glutamine [cytosol] + tyrosine [extracellular] <=> glutamine [extracellular] + tyrosine [cytosol]
   Genes: SLC7A5
   Evidence: PMID 14770309, 14770310

766. MAR05492
   cysteine [cytosol] + glutamine [extracellular] <=> cysteine [extracellular] + glutamine [cytosol]
   Genes: (SLC7A10 and SLC3A2) or (SLC7A5 and SLC3A2)
   Evidence: PMID 14770309, 14770310

767. MAR05084
   cysteine [extracellular] => cysteine [cytosol]
   Genes: (SLC7A8 and SLC3A2) or SLC7A2 or SLC7A5 or SLC36A1 or SLC7A10 or SLC7A1 or SLC43A1 or SLC7A7 or SLC7A3 or SLC43A2
   Evidence: PMID 12930836, 16288981, 911815, 10049700, 10574970, 11389679, 11557028, 11564694, 12824232, 14574404 Closed in the default model.

768. MAR05465
   cysteine [cytosol] + glycine [extracellular] <=> cysteine [extracellular] + glycine [cytosol]
   Genes: (SLC7A8 and SLC3A2) or SLC7A5
   Evidence: PMID 14770309, 14770310

769. MAR05504
   cysteine [cytosol] + serine [extracellular] <=> cysteine [extracellular] + serine [cytosol]
   Genes: SLC7A5
   Evidence: PMID 14770309, 14770310

770. MAR05515
   cysteine [cytosol] + methionine [extracellular] <=> cysteine [extracellular] + methionine [cytosol]
   Genes: SLC7A5
   Evidence: PMID 14770309, 14770310

771. MAR05525
   cysteine [cytosol] + tryptophan [extracellular] <=> cysteine [extracellular] + tryptophan [cytosol]
   Genes: SLC7A5
   Evidence: PMID 14770309, 14770310

772. MAR05534
   cysteine [cytosol] + phenylalanine [extracellular] <=> cysteine [extracellular] + phenylalanine [cytosol]
   Genes: SLC7A5 or ABCA1
   Evidence: PMID 14770309, 14770310

773. MAR05542
   cysteine [cytosol] + tyrosine [extracellular] <=> cysteine [extracellular] + tyrosine [cytosol]
   Genes: SLC7A5
   Evidence: PMID 14770309, 14770310

774. MAR05550
   cysteine [extracellular] + leucine [cytosol] => cysteine [cytosol] + leucine [extracellular]
   Genes: SLC7A9 and SLC3A1
   Evidence: PMID 14770309, 14770310 Closed in the default model.

775. MAR05551
   cysteine [cytosol] + proline [extracellular] <=> cysteine [extracellular] + proline [cytosol]
   Genes: SLC7A5
   Evidence: PMID 14770309, 14770310

776. MAR05552
   asparagine [cytosol] + cysteine [extracellular] <=> asparagine [extracellular] + cysteine [cytosol]
   Genes: SLC7A5
   Evidence: PMID 14770309, 14770310

777. MAR05088
   asparagine [extracellular] => asparagine [cytosol]
   Genes: (SLC7A8 and SLC3A2) or SLC7A2 or SLC7A5 or SLC36A1 or SLC7A1 or SLC43A1 or SLC7A7 or SLC7A3 or SLC43A2
   Evidence: PMID 12930836, 16288981, 911815, 10049700, 10574970, 11389679, 11557028, 11564694, 12824232, 14574404 Closed in the default model.

778. MAR05468
   asparagine [cytosol] + glycine [extracellular] <=> asparagine [extracellular] + glycine [cytosol]
   Genes: SLC7A5
   Evidence: PMID 14770309, 14770310

779. MAR05311
   asparagine [extracellular] + Na+ [extracellular] => asparagine [cytosol] + Na+ [cytosol]
   Genes: SLC6A15 or SLC38A1 or SLC38A2 or SLC38A4 or SLC6A14
   Evidence: PMID 12845534, 10823827, 11452978, 15632147 Closed in the default model.

780. MAR05495
   asparagine [cytosol] + glutamine [extracellular] <=> asparagine [extracellular] + glutamine [cytosol]
   Genes: SLC7A5
   Evidence: PMID 14770309, 14770310

781. MAR05313
   asparagine [extracellular] + H+ [cytosol] + 2 Na+ [extracellular] => asparagine [cytosol] + H+ [extracellular] + 2 Na+ [cytosol]
   Genes: SLC38A5 or SLC38A3 Closed in the default model.

782. MAR05507
   asparagine [cytosol] + serine [extracellular] <=> asparagine [extracellular] + serine [cytosol]
   Genes: SLC7A5
   Evidence: PMID 14770309, 14770310

783. MAR05518
   asparagine [cytosol] + methionine [extracellular] <=> asparagine [extracellular] + methionine [cytosol]
   Genes: SLC7A5
   Evidence: PMID 14770309, 14770310

784. MAR05528
   asparagine [cytosol] + tryptophan [extracellular] <=> asparagine [extracellular] + tryptophan [cytosol]
   Genes: SLC7A5 or ABCA1
   Evidence: PMID 14770309, 14770310

785. MAR05537
   asparagine [cytosol] + phenylalanine [extracellular] <=> asparagine [extracellular] + phenylalanine [cytosol]
   Genes: SLC7A5 or ABCA1
   Evidence: PMID 14770309, 14770310

786. MAR05545
   asparagine [cytosol] + tyrosine [extracellular] <=> asparagine [extracellular] + tyrosine [cytosol]
   Genes: SLC7A5
   Evidence: PMID 14770309, 14770310

787. MAR05558
   asparagine [cytosol] + leucine [extracellular] <=> asparagine [extracellular] + leucine [cytosol]
   Genes: SLC7A5
   Evidence: PMID 14770309, 14770310

788. MAR05563
   asparagine [cytosol] + proline [extracellular] <=> asparagine [extracellular] + proline [cytosol]
   Genes: SLC7A5
   Evidence: PMID 14770309, 14770310

789. MAR05568
   asparagine [cytosol] + valine [extracellular] <=> asparagine [extracellular] + valine [cytosol]
   Genes: SLC7A5
   Evidence: PMID 14770309, 14770310

790. MAR05569
   asparagine [cytosol] + threonine [extracellular] <=> asparagine [extracellular] + threonine [cytosol]
   Genes: SLC7A5
   Evidence: PMID 14770309, 14770310

791. MAR05570
   asparagine [cytosol] + homoserine [extracellular] <=> asparagine [extracellular] + homoserine [cytosol]
   Genes: SLC7A5
   Evidence: PMID 14770309, 14770310

792. MAR05571
   asparagine [cytosol] + isoleucine [extracellular] <=> asparagine [extracellular] + isoleucine [cytosol]
   Genes: SLC7A5
   Evidence: PMID 14770309, 14770310

793. MAR05752
   asparagine [extracellular] + glycine [cytosol] + Na+ [extracellular] => asparagine [cytosol] + glycine [extracellular] + Na+ [cytosol]
   Genes: SLC7A6
   Evidence: PMID 14770309, 14770310

794. MAR05597
   asparagine [cytosol] + glycine [extracellular] + Na+ [extracellular] => asparagine [extracellular] + glycine [cytosol] + Na+ [cytosol]
   Genes: SLC7A6 or SLC7A5
   Evidence: PMID 14770309, 14770310

795. MAR05754
   asparagine [extracellular] + glutamine [cytosol] + Na+ [extracellular] => asparagine [cytosol] + glutamine [extracellular] + Na+ [cytosol]
   Genes: SLC7A6 or SLC1A5
   Evidence: PMID 14770309, 14770310

796. MAR05627
   asparagine [cytosol] + glutamine [extracellular] + Na+ [extracellular] => asparagine [extracellular] + glutamine [cytosol] + Na+ [cytosol]
   Genes: SLC7A6 or SLC1A5
   Evidence: PMID 14770309, 14770310

797. MAR05755
   asparagine [extracellular] + Na+ [extracellular] + serine [cytosol] => asparagine [cytosol] + Na+ [cytosol] + serine [extracellular]
   Genes: SLC7A6 or SLC1A5
   Evidence: PMID 14770309, 14770310

798. MAR05642
   asparagine [cytosol] + Na+ [extracellular] + serine [extracellular] => asparagine [extracellular] + Na+ [cytosol] + serine [cytosol]
   Genes: SLC7A6 or SLC1A5
   Evidence: PMID 14770309, 14770310

799. MAR05756
   asparagine [extracellular] + methionine [cytosol] + Na+ [extracellular] => asparagine [cytosol] + methionine [extracellular] + Na+ [cytosol]
   Genes: SLC7A6
   Evidence: PMID 14770309, 14770310

800. MAR05657
   asparagine [cytosol] + methionine [extracellular] + Na+ [extracellular] => asparagine [extracellular] + methionine [cytosol] + Na+ [cytosol]
   Genes: SLC7A6 or SLC7A5
   Evidence: PMID 14770309, 14770310

801. MAR05757
   asparagine [extracellular] + Na+ [extracellular] + tryptophan [cytosol] => asparagine [cytosol] + Na+ [cytosol] + tryptophan [extracellular]
   Genes: SLC7A6
   Evidence: PMID 14770309, 14770310

802. MAR05672
   asparagine [cytosol] + Na+ [extracellular] + tryptophan [extracellular] => asparagine [extracellular] + Na+ [cytosol] + tryptophan [cytosol]
   Genes: SLC7A6 or SLC7A5
   Evidence: PMID 14770309, 14770310

803. MAR05758
   asparagine [extracellular] + Na+ [extracellular] + phenylalanine [cytosol] => asparagine [cytosol] + Na+ [cytosol] + phenylalanine [extracellular]
   Genes: SLC7A6
   Evidence: PMID 14770309, 14770310

804. MAR05687
   asparagine [cytosol] + Na+ [extracellular] + phenylalanine [extracellular] => asparagine [extracellular] + Na+ [cytosol] + phenylalanine [cytosol]
   Genes: SLC7A6
   Evidence: PMID 14770309, 14770310

805. MAR05759
   asparagine [extracellular] + Na+ [extracellular] + tyrosine [cytosol] => asparagine [cytosol] + Na+ [cytosol] + tyrosine [extracellular]
   Genes: SLC7A6
   Evidence: PMID 14770309, 14770310

806. MAR05702
   asparagine [cytosol] + Na+ [extracellular] + tyrosine [extracellular] => asparagine [extracellular] + Na+ [cytosol] + tyrosine [cytosol]
   Genes: SLC7A6
   Evidence: PMID 14770309, 14770310

807. MAR05760
   asparagine [extracellular] + cysteine [cytosol] + Na+ [extracellular] => asparagine [cytosol] + cysteine [extracellular] + Na+ [cytosol]
   Genes: SLC7A6 or SLC1A5
   Evidence: PMID 14770309, 14770310

808. MAR05717
   asparagine [cytosol] + cysteine [extracellular] + Na+ [extracellular] => asparagine [extracellular] + cysteine [cytosol] + Na+ [cytosol]
   Genes: SLC7A6 or SLC1A5 or SLC1A4
   Evidence: PMID 14770309, 14770310

809. MAR05761
   asparagine [extracellular] + leucine [cytosol] + Na+ [extracellular] => asparagine [cytosol] + leucine [extracellular] + Na+ [cytosol]
   Genes: SLC7A6
   Evidence: PMID 14770309, 14770310

810. MAR05732
   asparagine [cytosol] + leucine [extracellular] + Na+ [extracellular] => asparagine [extracellular] + leucine [cytosol] + Na+ [cytosol]
   Genes: SLC7A6
   Evidence: PMID 14770309, 14770310

811. MAR05762
   asparagine [extracellular] + Na+ [extracellular] + proline [cytosol] => asparagine [cytosol] + Na+ [cytosol] + proline [extracellular]
   Genes: SLC7A6
   Evidence: PMID 14770309, 14770310

812. MAR05747
   asparagine [cytosol] + Na+ [extracellular] + proline [extracellular] => asparagine [extracellular] + Na+ [cytosol] + proline [cytosol]
   Genes: SLC7A6
   Evidence: PMID 14770309, 14770310

813. MAR05763
   asparagine [extracellular] + Na+ [extracellular] + valine [cytosol] => asparagine [cytosol] + Na+ [cytosol] + valine [extracellular]
   Genes: SLC7A6
   Evidence: PMID 14770309, 14770310

814. MAR05778
   asparagine [cytosol] + Na+ [extracellular] + valine [extracellular] => asparagine [extracellular] + Na+ [cytosol] + valine [cytosol]
   Genes: SLC7A6
   Evidence: PMID 14770309, 14770310

815. MAR05764
   asparagine [extracellular] + Na+ [extracellular] + threonine [cytosol] => asparagine [cytosol] + Na+ [cytosol] + threonine [extracellular]
   Genes: SLC7A6 or SLC1A5
   Evidence: PMID 14770309, 14770310

816. MAR05793
   asparagine [cytosol] + Na+ [extracellular] + threonine [extracellular] => asparagine [extracellular] + Na+ [cytosol] + threonine [cytosol]
   Genes: SLC7A6 or SLC1A5
   Evidence: PMID 14770309, 14770310

817. MAR05765
   asparagine [extracellular] + homoserine [cytosol] + Na+ [extracellular] => asparagine [cytosol] + homoserine [extracellular] + Na+ [cytosol]
   Genes: SLC7A6
   Evidence: PMID 14770309, 14770310

818. MAR05808
   asparagine [cytosol] + homoserine [extracellular] + Na+ [extracellular] => asparagine [extracellular] + homoserine [cytosol] + Na+ [cytosol]
   Genes: SLC7A6
   Evidence: PMID 14770309, 14770310

819. MAR05766
   asparagine [extracellular] + isoleucine [cytosol] + Na+ [extracellular] => asparagine [cytosol] + isoleucine [extracellular] + Na+ [cytosol]
   Genes: SLC7A6
   Evidence: PMID 14770309, 14770310

820. MAR05823
   asparagine [cytosol] + isoleucine [extracellular] + Na+ [extracellular] => asparagine [extracellular] + isoleucine [cytosol] + Na+ [cytosol]
   Genes: SLC7A6
   Evidence: PMID 14770309, 14770310

821. MAR05882
   asparagine [extracellular] + lysine [cytosol] + Na+ [extracellular] => asparagine [cytosol] + lysine [extracellular] + Na+ [cytosol]
   Genes: SLC7A6
   Evidence: PMID 14770309, 14770310

822. MAR05918
   asparagine [cytosol] + lysine [extracellular] => asparagine [extracellular] + lysine [cytosol]
   Genes: SLC7A9 and SLC7A6 and SLC3A1
   Evidence: PMID 14770309, 14770310